Carbon fixation pathways in prokaryotes - Methanoculleus bourgensis MS2
KEGG pathway mbg00720
Organism: Methanoculleus bourgensis MS2 (Prokaryotes > Archaea > Methanobacteriota > Methanoculleus)
Genes are placed on KEGG's reference pathway by orthology. The organism may not use every step.
Class: Metabolism > Energy metabolism

Incomplete reductive citrate cycle, acetyl-CoA => oxoglutarate (module M00620, complete in this genome)
Step 1: Acetyl-CoA => Pyruvate. 2 Reduced ferredoxin + Acetyl-CoA + CO2 + 2 H+ <=> 2 Oxidized ferredoxin + Pyruvate + CoA (R01196, EC 1.2.7.1, 1.2.7.11). Catalysed by pyruvate ferredoxin oxidoreductase alpha subunit: porA1 (BN140_0692), porA3 (BN140_1333); pyruvate ferredoxin oxidoreductase beta subunit: porB1 (BN140_0691), porB3 (BN140_1332); pyruvate ferredoxin oxidoreductase delta subunit: porD1 (BN140_0693), porD3 (BN140_1335); pyruvate ferredoxin oxidoreductase gamma subunit: porG (BN140_0694), porC (BN140_1334); 2-oxoglutarate/2-oxoacid ferredoxin oxidoreductase subunit alpha: BN140_0235, korA (BN140_0895); 2-oxoglutarate/2-oxoacid ferredoxin oxidoreductase subunit beta: BN140_0234, korB (BN140_0894).
Step 2: Pyruvate => Oxaloacetate. ATP + Pyruvate + HCO3- <=> ADP + Orthophosphate + Oxaloacetate (R00344, EC 6.4.1.1). Catalysed by pyruvate carboxylase subunit A: pycA (BN140_1957); pyruvate carboxylase subunit B: pycB (BN140_1956).
Step 3: Oxaloacetate => (S)-Malate. (S)-Malate + NAD+ <=> Oxaloacetate + NADH + H+ (R00342, EC 1.1.1.37). Catalysed by malate dehydrogenase: mdhA (BN140_0851), ldh (BN140_2565).
Step 4: (S)-Malate <=> Fumarate. (S)-Malate <=> Fumarate + H2O (R01082, EC 4.2.1.2). Catalysed by fumarate hydratase subunit alpha: fumA (BN140_0898); fumarate hydratase subunit beta: fumB (BN140_0897).
Step 5: Fumarate <=> Succinate. Fumarate + Coenzyme M + Coenzyme B <=> Succinate + Coenzyme M 7-mercaptoheptanoylthreonine-phosphate heterodisulfide (R10660, EC 1.3.4.1). Catalysed by fumarate reductase (CoM/CoB) subunit A: sdhA (BN140_0103); fumarate reductase (CoM/CoB) subunit B: sdhB (BN140_0102).
Step 6: Succinate => Succinyl-CoA. ATP + Succinate + CoA <=> ADP + Orthophosphate + Succinyl-CoA (R00405, EC 6.2.1.5). Catalysed by succinyl-CoA synthetase alpha subunit: sucD (BN140_0891); succinyl-CoA synthetase beta subunit: sucC (BN140_0892).
Step 7: Succinyl-CoA => 2-Oxoglutarate. 2 Reduced ferredoxin + Succinyl-CoA + CO2 + 2 H+ <=> 2 Oxidized ferredoxin + 2-Oxoglutarate + CoA (R01197, EC 1.2.7.11, 1.2.7.3). Catalysed by 2-oxoglutarate/2-oxoacid ferredoxin oxidoreductase subunit alpha: BN140_0235, korA; 2-oxoglutarate/2-oxoacid ferredoxin oxidoreductase subunit beta: BN140_0234, korB; 2-oxoglutarate ferredoxin oxidoreductase subunit delta: korD (BN140_0896); 2-oxoglutarate ferredoxin oxidoreductase subunit gamma: korG (BN140_0893).

Reductive citrate cycle (Arnon-Buchanan cycle) (module M00173, partly present)
Step 1: Acetyl-CoA => Pyruvate. Reaction R01196 (porA1, porA3, porB1, porB3, porD1, porD3, porG, porC, BN140_0235, korA, BN140_0234, korB), as in step 1 of module M00620.
Step 2: Pyruvate => Phosphoenolpyruvate. ATP + Pyruvate + H2O <=> AMP + Phosphoenolpyruvate + Orthophosphate (R00199, EC 2.7.9.2). Catalysed by pyruvate, water dikinase: ppsA1 (BN140_0540), ppsA3 (BN140_2172).
Step 3: Phosphoenolpyruvate => Oxaloacetate. Orthophosphate + Oxaloacetate <=> H2O + Phosphoenolpyruvate + CO2 (R00345, EC 4.1.1.31). Catalysed by phosphoenolpyruvate carboxylase: ppcA (BN140_1458).
  Alternative to steps 2-3: Pyruvate => Oxaloacetate. Reaction R00344 (pycA, pycB), as in step 2 of module M00620.
Step 4: Oxaloacetate => (S)-Malate. Reaction R00342 (mdhA, ldh), as in step 3 of module M00620.
Step 5: (S)-Malate <=> Fumarate. Reaction R01082 (fumA, fumB), as in step 4 of module M00620.
Step 6: Fumarate <=> Succinate. Reaction R02164 or R00402. No gene is listed for this step.
Step 7: Succinate => Succinyl-CoA. Reaction R00405 (sucD, sucC), as in step 6 of module M00620.
Step 8: Succinyl-CoA => 2-Oxoglutarate. Reaction R01197 (BN140_0235, korA, BN140_0234, korB, korD, korG), as in step 7 of module M00620.
Step 9: 2-Oxoglutarate => Isocitrate. Reaction R00267. No gene is listed for this step.
Step 10: Isocitrate => cis-Aconitate. Reaction R01900. No gene is listed for this step.
Step 11: cis-Aconitate => Citrate. Reaction R01325. No gene is listed for this step.
Step 12: Citrate => (3S)-Citryl-CoA. Reaction R01322. No gene is listed for this step.
Step 13: (3S)-Citryl-CoA => Oxaloacetate + Acetyl-CoA. Reaction R00354. No gene is listed for this step.

Further reactions
  Acetoacetyl-CoA => Acetyl-CoA. 2 Acetyl-CoA <=> CoA + Acetoacetyl-CoA (R00238, EC 2.3.1.9). Catalysed by acetyl-CoA C-acetyltransferase: BN140_2501.
  CO2 => CO. CO + H2O + 2 Oxidized ferredoxin <=> CO2 + 2 Reduced ferredoxin + 2 H+ (R07157, EC 1.2.7.4). Catalysed by anaerobic carbon-monoxide dehydrogenase catalytic subunit: cooS (BN140_2260).
  10-Formyltetrahydrofolate => 5,10-Methenyltetrahydrofolate. 5,10-Methenyltetrahydrofolate + H2O <=> 10-Formyltetrahydrofolate + H+ (R01655, EC 3.5.4.9). Catalysed by methylenetetrahydrofolate dehydrogenase (NADP+) / methenyltetrahydrofolate cyclohydrolase: folD (BN140_0554).
  5,10-Methenyltetrahydrofolate => 5,10-Methylenetetrahydrofolate. 5,10-Methylenetetrahydrofolate + NADP+ <=> 5,10-Methenyltetrahydrofolate + NADPH (R01220, EC 1.5.1.5). Catalysed by methylenetetrahydrofolate dehydrogenase (NADP+) / methenyltetrahydrofolate cyclohydrolase: folD.
  CO + 5-Methyltetrahydrofolate => Acetyl-CoA + Tetrahydrofolate. Tetrahydrofolate + Acetyl-CoA <=> 5-Methyltetrahydrofolate + CoA + CO (R10243, EC 2.1.1.258, 2.3.1.169). Catalysed by acetyl-CoA decarbonylase/synthase, CODH/ACS complex subunit delta: acsD (BN140_2374); acetyl-CoA decarbonylase/synthase, CODH/ACS complex subunit gamma: acsC (BN140_2373).
  Acetate => Acetyl-CoA. ATP + Acetate + CoA <=> AMP + Diphosphate + Acetyl-CoA (R00235, EC 6.2.1.1). Catalysed by acetyl-CoA synthetase: BN140_0034, BN140_0978, BN140_1312, BN140_2190.

Modules complete in this genome
  Incomplete reductive citrate cycle, acetyl-CoA => oxoglutarate (M00620)
